One subsystem of SGB_006 (petemeng/metagenomics-best-practices), a genome-scale metabolic model of an organism or community that the file does not name: 5 reactions and 3 genes.

- ATP + Nicotinamide ribonucleotide <-> PPi + NAD in the cytosol. ATP:nicotinamide-nucleotide adenylyltransferase (EC 2.7.7.18), encoded by SGB_006__k141_3439_6.
- Iminoaspartate + Glycerone-phosphate -> 2 H2O + Phosphate + Quinolinate in the cytosol. glycerone phosphate:iminosuccinate alkyltransferase (cyclizing) (EC 2.5.1.72), encoded by SGB_006__k141_50291_3.
- H+ + PRPP + Quinolinate -> PPi + CO2 + Nicotinate ribonucleotide in the cytosol. Nicotinate-nucleotide:pyrophosphate phosphoribosyltransferase (carboxylating) (EC 2.4.2.19), no gene assigned.
- ATP + Nicotinate ribonucleotide <-> PPi + Deamido-NAD in the cytosol. ATP:nicotinamide-nucleotide adenylyltransferase (EC 2.7.7.18), encoded by SGB_006__k141_3439_6.
- ATP + NH3 + Deamido-NAD -> PPi + 2 H+ + NAD + AMP in the cytosol. deamido-NAD+:ammonia ligase (AMP-forming) (EC 6.3.1.5), encoded by SGB_006__k141_50329_3.

Genes: SGB_006__k141_3439_6, SGB_006__k141_50329_3, SGB_006__k141_50291_3

Subsystem: NAD de novo biosynthesis IV (anaerobic)